Path2Models BMID000000141778: Inositol phosphate metabolism
Organism: Desulfurobacterium thermolithotrophum (strain DSM 11699 / BSA)
5 reactions and 6 genes.
The model assigns no subsystems; reactions are grouped by the KEGG pathway of their KEGG reaction, so a group may be only a fragment of its pathway. Arrows are two-way because the pipeline did not curate directions.

1. D-glyceraldehyde-3-phosphate aldose-ketose-isomerase, EC 5.3.1.1
   glycerone phosphate <-> D-glyceraldehyde 3-phosphate  (intracellular)
   Genes: Dester_0584 or MetaCyc_GHGF_607_MONOMER

2. 1D-myo-inositol-3-phosphate lyase (isomerizing), EC 5.5.1.4
   beta-D-glucose 6-phosphate(2-) <-> 1D-myo-inositol 3-phosphate(2-)  (intracellular)
   Genes: Dester_1203 or MetaCyc_GHGF_1238_MONOMER

3. 1D-myo-Inositol 3-phosphate phosphohydrolase, EC 3.1.3.25
   H2O + 1D-myo-inositol 3-phosphate(2-) <-> myo-inositol + phosphate  (intracellular)
   Genes: Dester_0974 or MetaCyc_GHGF_1002_MONOMER

4. 1D-myo-Inositol 4-phosphate phosphohydrolase, EC 3.1.3.25
   H2O + 1D-myo-inositol 4-phosphate(2-) <-> myo-inositol + phosphate  (intracellular)
   Genes: Dester_0974 or MetaCyc_GHGF_1002_MONOMER

5. 1D-myo-Inositol 1-phosphate phosphohydrolase, EC 3.1.3.25
   H2O + 1D-myo-inositol 1-phosphate(2-) <-> myo-inositol + phosphate  (intracellular)
   Genes: Dester_0974